Cardiolipin Biosynthesis CL(22:5(7Z,10Z,13Z,16Z,19Z)/18:2(9Z,12Z)/22:5(4Z,7Z,10Z,13Z,16Z)/20:5(5Z,8Z,11Z,14Z,17Z)) (SMP0705726)

Organism: Rattus norvegicus
Category: Metabolite Pathway / Metabolic

Summary
Cardiolipin (CL) is an important component of the inner mitochondrial membrane where it constitutes about 20% of the total lipid composition. It is essential for the optimal function of numerous enzymes that are involved in mitochondrial energy metabolism (Wikipedia). Cardiolipin biosynthesis occurs mainly in the mitochondria, but there also exists an alternative synthesis route for CDP-diacylglycerol that takes place in the endoplasmic reticulum. This second route may supplement this pathway. All membrane-localized enzymes are coloured dark green in the image. First, dihydroxyacetone phosphate (or glycerone phosphate) from glycolysis is used by the cytosolic enzyme glycerol-3-phosphate dehydrogenase [NAD(+)] to synthesize sn-glycerol 3-phosphate. Second, the mitochondrial outer membrane enzyme glycerol-3-phosphate acyltransferase esterifies an acyl-group to the sn-1 position of sn-glycerol 3-phosphate to form 1-acyl-sn-glycerol 3-phosphate (lysophosphatidic acid or LPA). Third, the enzyme 1-acyl-sn-glycerol-3-phosphate acyltransferase converts LPA into phosphatidic acid (PA or 1,2-diacyl-sn-glycerol 3-phosphate) by esterifying an acyl-group to the sn-2 position of the glycerol backbone. PA is then transferred to the inner mitochondrial membrane to continue cardiolipin synthesis. Fourth, magnesium-dependent phosphatidate cytidylyltransferase catalyzes the conversion of PA into CDP-diacylglycerol. Fifth, CDP-diacylglycerol--glycerol-3-phosphate 3-phosphatidyltransferase synthesizes phosphatidylglycerophosphate (PGP). Sixth, phosphatidylglycerophosphatase and protein-tyrosine phosphatase dephosphorylates PGP to form phosphatidylglycerol (PG). Last, cardiolipin synthase catalyzes the synthesis of cardiolipin by transferring a phosphatidyl group from a second CDP-diacylglycerol to PG. It requires a divalent metal cation cofactor.

References
PMID 15057822, PMID 22673903, PMID 15489334, PMID 15632090